Cardiolipin Biosynthesis CL(10:0/i-15:0/24:0/24:0) (SMP0181506, PW183198)

Organism: Homo sapiens
Category: Metabolic

Summary
Cardiolipin (CL) is an important component of the inner mitochondrial membrane where it constitutes about 20% of the total lipid composition. It is essential for the optimal function of numerous enzymes that are involved in mitochondrial energy metabolism (Wikipedia). Cardiolipin biosynthesis occurs mainly in the mitochondria, but there also exists an alternative synthesis route for CDP-diacylglycerol that takes place in the endoplasmic reticulum. This second route may supplement this pathway. All membrane-localized enzymes are coloured dark green in the image. First, dihydroxyacetone phosphate (or glycerone phosphate) from glycolysis is used by the cytosolic enzyme glycerol-3-phosphate dehydrogenase [NAD(+)] to synthesize sn-glycerol 3-phosphate. Second, the mitochondrial outer membrane enzyme glycerol-3-phosphate acyltransferase esterifies an acyl-group to the sn-1 position of sn-glycerol 3-phosphate to form 1-acyl-sn-glycerol 3-phosphate (lysophosphatidic acid or LPA). Third, the enzyme 1-acyl-sn-glycerol-3-phosphate acyltransferase converts LPA into phosphatidic acid (PA or 1,2-diacyl-sn-glycerol 3-phosphate) by esterifying an acyl-group to the sn-2 position of the glycerol backbone. PA is then transferred to the inner mitochondrial membrane to continue cardiolipin synthesis. Fourth, magnesium-dependent phosphatidate cytidylyltransferase catalyzes the conversion of PA into CDP-diacylglycerol. Fifth, CDP-diacylglycerol--glycerol-3-phosphate 3-phosphatidyltransferase synthesizes phosphatidylglycerophosphate (PGP). Sixth, phosphatidylglycerophosphatase and protein-tyrosine phosphatase dephosphorylates PGP to form phosphatidylglycerol (PG). Last, cardiolipin synthase catalyzes the synthesis of cardiolipin by transferring a phosphatidyl group from a second CDP-diacylglycerol to PG. It requires a divalent metal cation cofactor.

Reactions among these elements
1. Dihydroxyacetone phosphate + NADH => Glycerol 3-phosphate + NAD; enzyme: Glycerol-3-phosphate dehydrogenase [NAD(+)], cytoplasmic (GPD1)
2. Decanoyl-CoA + Glycerol 3-phosphate => Coenzyme A + LysoPA(10:0/0:0); enzyme: Glycerol-3-phosphate acyltransferase (GPAM), glycerol-3-phosphate acyltransferase
3. LysoPA(10:0/0:0) + Isopentadecanoyl-CoA => Coenzyme A + PA(10:0/i-15:0); enzyme: 1-Acyl-sn-glycerol-3-phosphate acyltransferase epsilon

Proteins
Glycerol-3-phosphate dehydrogenase [NAD(+)], cytoplasmic (GPD1, P21695); 1-Acyl-sn-glycerol-3-phosphate acyltransferase epsilon (AGPAT5, Q9NUQ2); Phosphatidate cytidylyltransferase 2 (CDS2, O95674); CDP-diacylglycerol--glycerol-3-phosphate 3-phosphatidyltransferase, mitochondrial (PGS1, Q32NB8); Phosphatidylglycerophosphatase and protein-tyrosine phosphatase 1 (PTPMT1, Q8WUK0); Cardiolipin synthase (CRLS1, Q9UJA2); Glycerol-3-phosphate acyltransferase

Genes in the diagram
GPAM

Metabolites
CDP-DG(24:0/24:0); Coenzyme A; Cytidine monophosphate; Cytidine triphosphate; Decanoyl-CoA; Dihydroxyacetone phosphate; Glycerol 3-phosphate; Hydrogen Ion; Isopentadecanoyl-CoA; LysoPA(10:0/0:0); NAD; NADH; PA(10:0/i-15:0); PG(16:0/16:0); Phosphate; Pyrophosphate; Water

References
PMID 16678169, PMID 21173190, PMID 22409430, PMID 18238778, PMID 16460752, PMID 24549054, PMID 7772607, PMID 14702039, PMID 17974005